One subsystem of Gut microbiome atlas model msp_0175, a genome-scale metabolic model of Lachnospiraceae bacterium TF01-11 / [Clostridium] sp. CAG:122 (metagenomic species pangenome msp_0175): 6 reactions.
The model file names no subsystems; reactions are grouped by the subsystem or pathway that their identifiers have in BiGG, VMH, KEGG or MetaCyc, so a group may be only a fragment of its pathway.

1. rxn07573, EC 1.1.1.-
   NADPH + H+ + 3-Oxostearoyl-CoA → NADP + 3-Hydroxystearoyl-CoA  (cytosol)

2. fatty-acid-CoA thioesterase (octadecanoate), EC 3.1.2.2
   H2O + strcoa → CoA + H+ + ocdca  (cytosol)

3. Oleoyl-CoA hydrolase, EC 3.1.2.2
   H2O + Oleoyl-CoA → CoA + H+ + Oleate  (cytosol)

4. Linoleoyl-CoA hydrolase, EC 3.1.2.2
   H2O + Linoleoyl-CoA → CoA + H+ + Linoleate  (cytosol)

5. rxn11713, EC 3.1.2.2
   H2O + alpha-Linolenoyl-CoA → CoA + H+ + Linolenate  (cytosol)

6. rxn11716, EC 3.1.2.2
   H2O + gamma-Linolenoyl-CoA → CoA + H+ + Gamolenic acid  (cytosol)

Subsystem: Biosynthesis of unsaturated fatty acids